One subsystem of iVM679 (opencobra/m_model_collection), a genome-scale metabolic model of an organism or community that the file does not name: 5 reactions.
The model file names no subsystems; reactions are grouped by the subsystem or pathway that their identifiers have in BiGG, VMH, KEGG or MetaCyc, so a group may be only a fragment of its pathway.

1. CTP: 2-C-Methyl-D-erythritol 4-phosphate cytidylyltransferase
   ctp + 2me4p ⇌ ppi + 4c2me  (cytoplasm)

2. 1-Deoxy-D-xylulose-5-phosphate isomeroreductase
   nadp + 2me4p ⇌ dxyl5p + nadph + h  (cytoplasm)

3. dimethyallyl diphosphate:NADP+ oxidoreductase
   h2o + nadp + dmpp ⇌ nadph + h + h2mb4p  (cytoplasm)

4. isopentenyl-diphosphate:NAD(P)+ oxidoreductase
   nadph + h + h2mb4p ⇌ h2o + ipdp + nadp  (cytoplasm)

5. di-trans,poly-cis-Decaprenyl-diphosphate:isopentenyl-diphosphate
   ttc-ggdp + 7 ipdp ⇌ 7 ppi + dtpcud  (cytoplasm)

Subsystem: Terpenoid backbone biosynthesis